A KEGG organism pathway
Organism: Pantoea ananatis LMG 20103 (Prokaryotes > Bacteria > Enterobacteria > Pantoea)
Projected from a reference pathway through KEGG orthologs, so not all of it need apply to this organism.

Genes
- fliE (PANA_2294): FliE [K02408]
- fliF (PANA_2295): FliF [K02409]
- fliG (PANA_2296): FliG [K02410]
- fliH (PANA_2297): FliH [K02411]
- fliI (PANA_2298): FliI [K02412; EC 7.4.2.8]
- fliJ (PANA_2299): FliJ [K02413]
- fliK (PANA_2300): FliK [K02414]
- fliL (PANA_2301): FliL [K02415]
- fliM (PANA_2302): FliM [K02416]
- fliN (PANA_2303): FliN [K02417]
- fliO (PANA_2304): FliO [K02418]
- fliP (PANA_2305): FliP [K02419]
- fliQ (PANA_2306): FliQ [K02420]
- fliR (PANA_2307): FliR [K02421]
- flhE (PANA_2220): FlhE [K03516]
- flhA (PANA_2221): FlhA [K02400]
- flhB (PANA_2222): FlhB [K02401]
- flgA (PANA_1463): FlgA [K02386]
- flgB (PANA_1464): FlgB [K02387]
- flgC (PANA_1465): FlgC [K02388]
- flgD (PANA_1466): FlgD [K02389]
- flgE (PANA_1467): FlgE [K02390]
- flgF (PANA_1468): FlgF [K02391]
- flgG (PANA_1469): FlgG [K02392]
- flgH (PANA_1470): FlgH [K02393]
- flgI (PANA_1471): FlgI [K02394]
- flgJ (PANA_1472): FlgJ [K02395]
- flgK (PANA_1473): FlgK [K02396]
- flgL (PANA_1474): FlgL [K02397]
- fliC (PANA_4026): FliC [K02406]
- fliC (PANA_4061): FliC [K02406]
- fliC (PANA_2281c): Flagellin [K02406]
- fliC (PANA_3356): FliC [K02406]
- fliC (PANA_2281a): Flagellin [K02406]
- fliC (PANA_2281b): Flagellin [K02406]
- fliC (PANA_2281d): Flagellin [K02406]
- fliD (PANA_2282): FliD [K02407]
- fliD (PANA_4027): FliD [K02407]
- fliS (PANA_2283): FliS [K02422]
- fliT (PANA_2284): FliT [K02423]
- motA (PANA_2232): MotA [K02556]
- motB (PANA_2231): MotB [K02557]
- flgM (PANA_1462): FlgM [K02398]
- flgN (PANA_1461): FlgN [K02399]
- fliY (PANA_2261): FliY [K02424]
- fliZ (PANA_2263): FliZ [K02425]
- rpoD (PANA_3390): RpoD [K03086]
- flhD (PANA_2234): FlhD [K02403]
- flhC (PANA_2233): FlhC [K02402]
- rpoN (PANA_0425): RpoN [K03092]
- fliA (PANA_2264): FliA [K02405]

The pathway described above: Flagellar assembly - Pantoea ananatis LMG 20103
KEGG pathway pam02040
Class: Cellular Processes > Cell motility
